One subsystem of AGORA 1.03 Alistipes onderdonkii DSM 19147, a genome-scale metabolic model of Alistipes onderdonkii DSM 19147: 11 reactions and 11 genes.

1. acyl-carrier protein synthase, EC 2.7.8.7
   apoprotein + CoA → acyl carrier protein + H+ + adenosine 3,5-bismonophosphate(4-)  (cytosol)
   Genes: g.29550.CDS.3184

2. 2 dehydropantoate formaldehyde lyase 3 methyl 2 oxobutanoate forming
   2-Dehydropantoate ⇌ 3-methyl-2-oxobutanoate + formaldehyde  (cytosol)
   Genes: g.29550.CDS.2123

3. 3-methyl-2-oxobutanoate hydroxymethyltransferase, EC 2.1.2.11
   3-methyl-2-oxobutanoate + H2O + 5,10-Methylenetetrahydrofolate → 2-Dehydropantoate + 5,6,7,8-Tetrahydrofolate  (cytosol)
   Genes: 1120974.3.peg.923

4. 2 dehydropantoate 2 reductase
   2-Dehydropantoate + H+ + NADPH ⇌ NADP+ + (R)-Pantoate  (cytosol)
   Genes: g.29550.CDS.1707

5. pantothenate synthase, EC 6.3.2.1
   beta-alanine + ATP + (R)-Pantoate → AMP + H+ + (R)-Pantothenate + Diphosphate  (cytosol)
   Genes: 1120974.3.peg.2572

6. Pantothenate Kinase, EC 2.7.1.33
   ATP + (R)-Pantothenate → D-4-Phosphopantothenate + ADP + H+  (cytosol)
   Genes: 1120974.3.peg.2509

7. Phosphopantothenate-Cysteine Ligase, EC 6.3.2, 6.3.2.5
   D-4-Phosphopantothenate + ATP + L-cysteine → N-((R)-4-Phosphopantothenoyl)-L-cysteine + AMP + H+ + Diphosphate  (cytosol)
   Genes: 1120974.3.peg.2891

8. Phosphopantothenoylcysteine Decarboxylase, EC 4.1.1.36
   N-((R)-4-Phosphopantothenoyl)-L-cysteine + H+ → CO2 + Pantetheine 4-phosphate  (cytosol)
   Genes: 1120974.3.peg.2891

9. Phosphopantetheine Adenylyltransferase (Ec 2.7.7.3)
   ATP + H+ + Pantetheine 4-phosphate → Dephospho-CoA + Diphosphate  (cytosol)
   Genes: 1120974.3.peg.3033 or 1120974.3.peg.852

10. Dephospho Coenzyme A Kinase, EC 2.7.1.24
   ATP + Dephospho-CoA → ADP + CoA + H+  (cytosol)
   Genes: 1120974.3.peg.289

11. (R)-4-Phosphopantothenate:L-Cysteine Ligase Ec:6.3.2.5
   D-4-Phosphopantothenate + CTP + L-cysteine → N-((R)-4-Phosphopantothenoyl)-L-cysteine + CMP + H+ + Diphosphate  (cytosol)
   Genes: g.29550.CDS.2037

Subsystem: CoA synthesis